EMBL GEMs Paenibacillus alvei DSM 29: Oxidative Phosphorylation
Organism: Paenibacillus alvei DSM 29
11 reactions and 13 genes.
The model file names no subsystems; reactions are grouped by the subsystem or pathway that their identifiers have in BiGG, VMH, KEGG or MetaCyc, so a group may be only a fragment of its pathway.

1. Glycerol-3-phosphate dehydrogenase (ubiquinone-8) (G3PD5)
   Glycerol 3-phosphate + Ubiquinone-8 -> Dihydroxyacetone phosphate + Ubiquinol-8  (cytosol)
   Genes: OB446_RS52530 [WP_005550256_1]

2. Glycerol-3-phosphate dehydrogenase (menaquinone-8) (G3PD6)
   Glycerol 3-phosphate + Menaquinone 8 -> Dihydroxyacetone phosphate + Menaquinol 8  (cytosol)
   Genes: OB446_RS52530 [WP_005550256_1]

3. Glucose dehydrogenase (ubiquinone-8 as acceptor) (periplasm) (GLCDpp)
   Ubiquinone-8 [cytosol] + D-Glucose [periplasm] + H2O [periplasm] -> Ubiquinol-8 [cytosol] + D-Gluconate [periplasm] + H+ [periplasm]

4. NADH dehydrogenase (menaquinone-8 & 0 protons) (NADH10)
   H+ + Menaquinone 8 + NADH -> Menaquinol 8 + NAD+  (cytosol)
   Genes: wrbA [WP_005550092_1]

5. NADPH Quinone Reductase (Ubiquinone-8) (NADPHQR2)
   H+ + NADPH + Ubiquinone-8 -> NADP+ + Ubiquinol-8  (cytosol)
   Genes: OB446_RS39585 [WP_005545165_1] or OB446_RS50200 [WP_005549132_1]

6. NADPH Quinone Reductase (Menaquinone-8) (NADPHQR3)
   H+ + Menaquinone 8 + NADPH -> Menaquinol 8 + NADP+  (cytosol)
   Genes: OB446_RS50200 [WP_005549132_1] or wrbA [WP_005550092_1]

7. QRr
   H+ + NADPH + Ubiquinone -> NADP+ + Ubiquinol  (cytosol)
   Genes: OB446_RS50420 [WP_005549201_1]

8. Thioredoxin reductase (NADPH) (TRDR), EC 1.8.1.9
   H+ + NADPH + Oxidized thioredoxin -> NADP+ + Reduced thioredoxin  (cytosol)
   Genes: OB446_RS35140 [WP_005543698_1] or ahpF [WP_005545084_1] or OB446_RS39775 [WP_005545225_1] or trxB [WP_005545771_1] or OB446_RS42525 [WP_005546097_1] or OB446_RS54195 [WP_005551065_1] or OB446_RS54325 [WP_005551100_1] or (trxB [WP_005545771_1] and OB446_RS42525 [WP_005546097_1]) or (trxB [WP_005545771_1] and trxA [WP_005551049_1]) or (trxB [WP_005545771_1] and OB446_RS54325 [WP_005551100_1])

9. Dimethyl sulfoxide reductase (Demethylmenaquinol 8) (DMSOR2e)
   2-Demethylmenaquinol 8 [cytosol] + Dimethyl sulfoxide [extracellular space] -> 2-Demethylmenaquinone 8 [cytosol] + Dimethyl sulfide [extracellular space] + H2O [extracellular space]

10. Glycerol-3-phosphate dehydrogenase (demethylmenaquinone-8) (G3PD7), EC 1.1.99.5
   2-Demethylmenaquinone 8 + Glycerol 3-phosphate -> 2-Demethylmenaquinol 8 + Dihydroxyacetone phosphate  (cytosol)
   Genes: OB446_RS52530 [WP_005550256_1]

11. NADPH Quinone Reductase (2-Demethylmenaquinone-8) (NADPHQR4)
   2-Demethylmenaquinone 8 + H+ + NADPH -> 2-Demethylmenaquinol 8 + NADP+  (cytosol)
   Genes: OB446_RS50200 [WP_005549132_1]